Peptidoglycan biosynthesis in Rickettsia rickettsii str. Arizona
Subsystem of Path2Models BMID000000140376, a genome-scale metabolic model of Rickettsia rickettsii str. Arizona. It holds 13 reactions and 9 genes.
The model assigns no subsystems; reactions are grouped by the KEGG pathway of their KEGG reaction, so a group may be only a fragment of its pathway. Arrows are two-way because the pipeline did not curate directions.

1. UDP-N-acetylmuramoyl-L-alanyl-D-glutamyl-meso-2,6-diaminoheptanedioate:D-alanyl-D-alanine ligase(ADP-forming) (MNXR5251_i), EC 6.3.2.10, 6.3.2.15
   H(+) + UDP-N-acetylmuramoyl-L-alanyl-D-glutamyl-6-carboxy-L-lysyl-D-alanyl-D-alanine + ADP + phosphate <-> UDP-N-acetylmuramoyl-L-alanyl-D-gamma-glutamyl-meso-2,6-diaminoheptanedioate(4-) + ATP + D-alanyl-D-alanine  (intracellular)
   Genes: RPO_05085
   KEGG R04617

2. D-alanine:D-alanine ligase (ADP-forming) (MNXR614_i), EC 6.3.2.4
   H(+) + D-alanyl-D-alanine + ADP + phosphate <-> 2 D-alanine zwitterion + ATP  (intracellular)
   Genes: RPO_01890
   KEGG R01150

3. UDP-N-acetylmuramoyl-L-alanyl-D-glutamyl-L-lysine:alanyl-D-alanine ligase (ADP-forming) (MNXR56012_i), EC 6.3.2.10
   H(+) + ADP + UDP-N-acetyl-alpha-D-muramoyl-L-alanyl-gamma-D-glutamyl-L-lysyl-D-alanyl-D-alanine + phosphate <-> ATP + D-alanyl-D-alanine + UDP-N-acetylmuramoyl-L-alanyl-D-gamma-glutamyl-L-lysine(3-)  (intracellular)
   Genes: RPO_05085
   KEGG R04573

4. UDP-N-acetylmuramoyl-L-alanyl-D-glutamate:(L)-meso-2,6-diaminoheptanedioate gamma-ligase (ADP-forming) (MNXR5186_i), EC 6.3.2.13
   H(+) + UDP-N-acetylmuramoyl-L-alanyl-D-gamma-glutamyl-meso-2,6-diaminoheptanedioate(4-) + ADP + phosphate <-> ATP + meso-2,6-diaminopimelic acid dizwitterion + UDP-N-acetylmuramoyl-L-alanyl-D-glutamate(4-)  (intracellular)
   Genes: RPO_05090
   KEGG R02788

5. UDP-N-acetylmuramoyl-L-alanine:D-glutamate ligase(ADP-forming) (MNXR5205_i), EC 6.3.2.9
   H(+) + ADP + phosphate + UDP-N-acetylmuramoyl-L-alanyl-D-glutamate(4-) <-> UDP-N-acetylmuramoyl-L-alaninate(3-) + ATP + D-glutamate  (intracellular)
   Genes: RPO_03150
   KEGG R02783

6. UDP-N-acetylmuramate:L-alanine ligase (ADP-forming) (MNXR55986_i), EC 6.3.2.8
   H(+) + UDP-N-acetylmuramoyl-L-alaninate(3-) + ADP + phosphate <-> ATP + L-alanine zwitterion + UDP-N-acetyl-alpha-D-muramate  (intracellular)
   Genes: RPO_01880
   KEGG R03193

7. UDP-N-acetylmuramate:NADP+ oxidoreductase (MNXR56251_i), EC 1.1.1.158
   H(+) + NADH(2-) + UDP-N-acetyl-3-O-(1-carboxylatovinyl)-alpha-D-glucosamine <-> UDP-N-acetyl-alpha-D-muramate + NAD(+)  (intracellular)
   Genes: RPO_01885
   KEGG R03191

8. UDP-N-acetylmuramate:NADP+ oxidoreductase (MNXR55988_i), EC 1.1.1.158
   H(+) + UDP-N-acetyl-3-O-(1-carboxylatovinyl)-alpha-D-glucosamine + NADPH <-> NADP(+) + UDP-N-acetyl-alpha-D-muramate  (intracellular)
   Genes: RPO_01885
   KEGG R03192

9. UDP-N-acetyl-D-glucosamine:N-acetyl-alpha-D-muramyl(oyl-L-Ala-gamma-D-Glu-L-Lys-D-Ala-D-Ala)-diphosphoundecaprenol 4-beta-N-acetylglucosaminlytransferase (MNXR55984_i), EC 2.4.1.227
   H(+) + undecaprenyldiphosphonato-N-acetyl-(N-acetylglucosaminyl)muramoyl-L-alanyl-gamma-D-glutamyl-L-lysyl-D-alanyl-D-alanine + UDP <-> undecaprenyldiphosphonato-N-acetylmuramoyl-L-alanyl-D-gamma-glutamyl-L-lysyl-D-alanyl-D-alanine + UDP-N-acetyl-alpha-D-glucosamine(2-)  (intracellular)
   Genes: RPO_03160
   KEGG R05662, R06173

10. UDPMurAc(oyl-L-Ala-D-gamma-Glu-L-Lys-D-Ala-D-Ala):undecaprenyl-phosphate phospho-N-acetylmuramoyl-pentapeptide-transferase (MNXR59903_i), EC 2.7.8.13
   undecaprenyldiphosphonato-N-acetylmuramoyl-L-alanyl-D-gamma-glutamyl-L-lysyl-D-alanyl-D-alanine + UMP(2-) <-> UDP-N-acetyl-alpha-D-muramoyl-L-alanyl-gamma-D-glutamyl-L-lysyl-D-alanyl-D-alanine + ditrans,octacis-undecaprenyl phosphate  (intracellular)
   Genes: RPO_05080
   KEGG R05629

11. UDP-N-acetylmuramoyl-L-alanyl-gamma-D-glutamyl-meso-2,6-diaminopimeloyl-D-alanyl-D-alanine:undecaprenyl-phosphate phospho-N-acetylmuramoyl-pentapeptide-transferase (MNXR36199_i), EC 2.7.8.13
   UDP-N-acetylmuramoyl-L-alanyl-D-glutamyl-6-carboxy-L-lysyl-D-alanyl-D-alanine + ditrans,octacis-undecaprenyl phosphate <-> N-acetylmuramoyl-L-alanyl-D-glutamyl-meso-2,6-diaminopimelyl-D-alanyl-D-alanine-diphosphoundecaprenol + UMP(2-)  (intracellular)
   Genes: RPO_05080
   KEGG R05630

12. UDP-N-acetyl-D-glucosamine:undecaprenyl-diphospho-N-acetylmuramoyl-L-alanyl-gamma-D-glutamyl-meso-2,6-diaminopimeloyl-D-alanyl-D-alanine 4-beta-N-acetylglucosaminlytransferase (MNXR55985_i), EC 2.4.1.227
   H(+) + N-acetylmuramoyl-L-alanyl-D-glutamyl-meso-2,6-diaminopimelyl-D-alanyl-D-alanine-diphosphoundecaprenyl-N-acetylglucosamine + UDP <-> N-acetylmuramoyl-L-alanyl-D-glutamyl-meso-2,6-diaminopimelyl-D-alanyl-D-alanine-diphosphoundecaprenol + UDP-N-acetyl-alpha-D-glucosamine(2-)  (intracellular)
   Genes: RPO_03160
   KEGG R05032, R06174

13. Phosphoenolpyruvate:UDP-N-acetyl-D-glucosamine 1-carboxyvinyl-transferase (MNXR55980_i), EC 2.5.1.7
   UDP-N-acetyl-alpha-D-glucosamine(2-) + phosphoenolpyruvate <-> UDP-N-acetyl-3-O-(1-carboxylatovinyl)-alpha-D-glucosamine + phosphate  (intracellular)
   Genes: RPO_04935
   KEGG R00660